Lipoic acid metabolism in an organism or community that the file does not name
Subsystem of 645463.109.PATRIC.KEGGprot.bhi (csbl/cdifficile_diet_interactions), a genome-scale metabolic model of an organism or community that the file does not name. It holds 3 reactions and 4 genes.
The model file names no subsystems; reactions are grouped by the subsystem or pathway that their identifiers have in BiGG, VMH, KEGG or MetaCyc, so a group may be only a fragment of its pathway.
Identifiers like cdc:CD196_1577 are KEGG genes, often of other species, which seem to stand in for this genome's matching genes.

- (R)-Lipoic acid + ATP -> PPi + Lipoyl-AMP in the cytosol. ATP:lipoate adenylyltransferase (EC 2.7.7.63), encoded by cdc:CD196_1577 or cdf:CD630_07330 or cdc:CD196_0047.
- Lipoyl-AMP + Apoprotein <-> Protein N6-(lipoyl)lysine + AMP + 2 H+ in the cytosol. rxn07585 (EC 2.7.7.63), encoded by cdc:CD196_1577 or cdf:CD630_07330 or cdc:CD196_0047.
- Octanoyl-ACP + Apoprotein <-> Protein N6-(octanoyl)lysine + ACP + H+ in the cytosol. octanoyl-[acp]:protein N6-octanoyltransferase (EC 2.3.1.181), encoded by bdo:EL88_08185.